46503.2312 (emmamglass/PATHGENN): Drug metabolism - cytochrome P450
Organism: Parabacteroides merdae
4 reactions and 2 genes.
The model file names no subsystems; reactions are grouped by the subsystem or pathway that their identifiers have in BiGG, VMH, KEGG or MetaCyc, so a group may be only a fragment of its pathway.
Identifiers like bfr:BF1290 are KEGG genes, often of other species, which seem to stand in for this genome's matching genes.

- 2-Phenyl-1,3-propanediol monocarbamate + NAD <-> 3-Carbamoyl-2-phenylpropionaldehyde + NADH + H+ in the cytosol. 2-phenyl-1,3-propanediol monocarbamate:NAD+ oxidoreductase (EC 1.1.1.1), encoded by bfr:BF1290.
- 4-Hydroxy-5-phenyltetrahydro-1,3-oxazin-2-one + NAD -> 5-Phenyl-1,3-oxazinane-2,4-dione + NADH + H+ in the cytosol. 4-hydroxy-5-phenyltetrahydro-1,3-oxazin-2-one:NAD+ oxidoreductase (EC 1.1.1.1), encoded by bfr:BF1290.
- Aldophosphamide + NADH + H+ <-> Alcophosphamide + NAD in the cytosol. alcophosphamide:NAD+ oxidoreductase (EC 1.1.1.1), encoded by bfr:BF1290.
- GSH + Aldophosphamide <-> 4-Glutathionyl cyclophosphamide + H2O in the cytosol. 4-Glutathionyl Cyclophosphamide Hydrolase (EC 2.5.1.18), encoded by ges:VT84_03795.

Genes: bfr:BF1290, ges:VT84_03795